Organism: Mus musculus
Category: Metabolite Pathway / Metabolic

Summary:
A triglyceride (TG, triacylglycerol, TAG, or triacylglyceride) is an ester derived from glycerol and three fatty acids. Triglycerides are the main constituents of body fat in humans and other animals, as well as vegetable fat. They are also present in the blood to enable the bidirectional transference of adipose fat and blood glucose from the liver, and are a major component of human skin oils. (Wikipedia) De novo biosynthesis of triglycerides is also known as the phosphatidic acid pathway, and it is mainly associated with the liver and adipose tissue. All membrane-localized enzymes are coloured dark green in the image. First, dihydroxyacetone phosphate (or glycerone phosphate) from glycolysis is used by the cytosolic enzyme glycerol-3-phosphate dehydrogenase [NAD(+)] to synthesize sn-glycerol 3-phosphate. Second, the mitochondrial outer membrane enzyme glycerol-3-phosphate acyltransferase esterifies an acyl-group to the sn-1 position of sn-glycerol 3-phosphate to form 1-acyl-sn-glycerol 3-phosphate (lysophosphatidic acid or LPA). The next three steps are localized to the endoplasmic reticulum membrane. The enzyme 1-acyl-sn-glycerol-3-phosphate acyltransferase converts LPA into phosphatidic acid (1,2-diacyl-sn-glycerol 3-phosphate) by esterifying an acyl-group to the sn-2 position of the glycerol backbone. Next, magnesium-dependent phosphatidate phosphatase catalyzes the conversion of phosphatidic acid into diacylglycerol. Last, the enzyme diacylglycerol O-acyltransferase synthesizes triacylglycerol from diacylglycerol and a fatty acyl-CoA.

Reactions among these elements:
1. Dihydroxyacetone phosphate + NADH => Glycerol 3-phosphate + NAD; enzyme: Glycerol-3-phosphate dehydrogenase [NAD(+)], cytoplasmic (Gpd1)
2. Isodocosanoyl-CoA + Glycerol 3-phosphate => Coenzyme A + LysoPA(i-22:0/0:0); enzyme: Glycerol-3-phosphate acyltransferase (Gpam)
3. LysoPA(i-22:0/0:0) + Isodocosanoyl-CoA => Coenzyme A + PA(i-22:0/i-22:0); enzyme: 1-Acyl-sn-glycerol-3-phosphate acyltransferase (Agpat2)
4. PA(i-22:0/i-22:0) + Water => DG(i-22:0/i-22:0/0:0) + Phosphate; enzyme: Phosphatidate phosphatase (Lpin1)
5. DG(i-22:0/i-22:0/0:0) + Isoeicosanoyl-CoA => TG(i-22:0/i-22:0/i-20:0) + Coenzyme A; enzyme: Diacylglycerol O-acyltransferase

Proteins:
Glycerol-3-phosphate dehydrogenase [NAD(+)], cytoplasmic (Gpd1, P13707)

Metabolites:
Coenzyme A; DG(i-22:0/i-22:0/0:0); Dihydroxyacetone phosphate; Glycerol 3-phosphate; Hydrogen Ion; Isodocosanoyl-CoA; Isoeicosanoyl-CoA; LysoPA(i-22:0/0:0); NAD; NADH; PA(i-22:0/i-22:0); Phosphate; TG(i-22:0/i-22:0/i-20:0); Water

References:
PMID 3027100, PMID 3755721, PMID 3015943, PMID 1721057, PMID 16682971, PMID 16141072, PMID 9299423, PMID 14656967, PMID 15367102, PMID 11792863, PMID 11138012, PMID 9789033

Pathway: De Novo Triacylglycerol Biosynthesis TG(i-22:0/i-22:0/i-20:0) (SMP0149398)